Amino acid metabolism: Valine, Leucine and Isoleucine biosynthesis in an organism or community that the file does not name
Subsystem of SRR9205944.asm1 (Gibbons-Lab/2021_microbiome_course_data), a genome-scale metabolic model of an organism or community that the file does not name. It holds 3 reactions and 3 genes.
The model file names no subsystems; reactions are grouped by the subsystem or pathway that their identifiers have in BiGG, VMH, KEGG or MetaCyc, so a group may be only a fragment of its pathway.

- 2-(alpha-Hydroxyethyl)thiamine diphosphate + Pyruvate -> (S)-2-Acetolactate + Thiamine diphosphate in the cytosol. Acetolactate synthase (step 2), encoded by k141_131_242 or k141_22_30.
- (S)-2-Aceto-2-hydroxybutanoate -> (R)-3-Hydroxy-3-methyl-2-oxopentanoate in the cytosol. Ketol-acid reductoisomerase, encoded by k141_131_239.
- (R)-3-Hydroxy-3-methyl-2-oxopentanoate + H+ + Nicotinamide adenine dinucleotide phosphate - reduced -> (R)-2,3-Dihydroxy-3-methylpentanoate + Nicotinamide adenine dinucleotide phosphate in the cytosol. Ketol-acid reductoisomerase, (R)-2,3-Dihydroxy-3-methylpentanoate forming, encoded by k141_131_239.